One subsystem of Turicibacter_0 (cgj-tang/MAMBO_MCMC_run), a genome-scale metabolic model of an organism or community that the file does not name: 24 reactions and 7 genes.
The model file names no subsystems; reactions are grouped by the subsystem or pathway that their identifiers have in BiGG, VMH, KEGG or MetaCyc, so a group may be only a fragment of its pathway.

reaction | equation | compartment | EC | gene rule | PMID
(3R)-3-Hydroxybutanoyl-[acyl-carrier-protein] hydro-lyase | D-3-Hydroxyhexanoyl-[acp] <-> H2O + (2E)-Hexenoyl-[acp] | cytosol_0 | 2.3.1.85, 2.3.1.86, 4.2.1.58 | kb|g.3046.peg.2702 | -
(3R)-3-Hydroxyoctanoyl-[acyl-carrier-protein]:NADP+ oxidoreductase | NADP + (R)-3-Hydroxyoctanoyl-[acyl-carrier protein] <-> NADPH + H+ + 3-oxooctanoyl-acp | cytosol_0 | 1.1.1.100, 2.3.1.85, 2.3.1.86 | (kb|g.3046.peg.2176) or (kb|g.3046.peg.708) or (kb|g.3046.peg.683) | -
(3R)-3-Hydroxypalmitoyl-[acyl-carrier-protein] hydro-lyase | HMA <-> H2O + (2E)-Tetradecenoyl-[acp] | cytosol_0 | 2.3.1.85, 2.3.1.86, 4.2.1.59 | kb|g.3046.peg.2702 | -
(3R)-3-Hydroxybutanoyl-[acyl-carrier-protein] hydro-lyase | (R)-3-Hydroxyoctanoyl-[acyl-carrier protein] <-> H2O + (2E)-Octenoyl-[acp] | cytosol_0 | 2.3.1.85, 2.3.1.86, 4.2.1.58 | kb|g.3046.peg.2702 | -
(3R)-3-Hydroxytetradecanoyl-[acyl-carrier-protein]:NADP+ | NADP + HMA <-> NADPH + H+ + 3-oxotetradecanoyl-acp | cytosol_0 | 1.1.1.100, 2.3.1.85, 2.3.1.86 | (kb|g.3046.peg.2176) or (kb|g.3046.peg.708) or (kb|g.3046.peg.683) | -
hexadecanoyl-ACP:[acyl-carrier-protein] transferase | CoA + hexadecanoyl-acp <-> Palmitoyl-CoA + ACP | cytosol_0 | - | kb|g.3046.peg.2448 | -
malonyl-ACP:[acyl-carrier-protein] transferase | Malonyl-CoA + ACP <-> CoA + Malonyl-acyl-carrierprotein- | cytosol_0 | 2.3.1.39, 2.3.1.85, 2.3.1.86 | kb|g.3046.peg.2448 | -
butyryl-[acyl-carrier protein]:malonyl-[acyl-carrier-protein] | H+ + Butyryl-ACP + Malonyl-acyl-carrierprotein- -> CO2 + 3-Oxohexanoyl-[acp] + ACP | cytosol_0 | 2.3.1.179, 2.3.1.180, 2.3.1.41 | (kb|g.3046.peg.2632) and (kb|g.3046.peg.2090) | -
(3R)-3-Hydroxyhexanoyl-[acyl-carrier-protein]:NADP+ oxidoreductase | NADP + D-3-Hydroxyhexanoyl-[acp] <-> NADPH + H+ + 3-Oxohexanoyl-[acp] | cytosol_0 | 1.1.1.100, 2.3.1.85, 2.3.1.86 | (kb|g.3046.peg.2176) or (kb|g.3046.peg.708) or (kb|g.3046.peg.683) | -
acetyl-CoA:[acyl-carrier-protein] S-acetyltransferase | Acetyl-CoA + ACP <-> CoA + Acetyl-ACP | cytosol_0 | 2.3.1.179, 2.3.1.180, 2.3.1.38 | (kb|g.3046.peg.2632) and (kb|g.3046.peg.2090) | -
Acyl-[acyl-carrier-protein]:malonyl-[acyl-carrier-protein] | H+ + Malonyl-acyl-carrierprotein- + Acetyl-ACP -> CO2 + Acetoacetyl-ACP + ACP | cytosol_0 | 2.3.1.179, 2.3.1.180, 2.3.1.41 | (kb|g.3046.peg.2632) and (kb|g.3046.peg.2090) | -
(3R)-3-Hydroxybutanoyl-[acyl-carrier protein]:NADP+ oxidoreductase | NADP + (R)-3-Hydroxybutanoyl-[acyl-carrier protein] <-> NADPH + H+ + Acetoacetyl-ACP | cytosol_0 | 1.1.1.100, 2.3.1.85, 2.3.1.86 | (kb|g.3046.peg.2176) or (kb|g.3046.peg.708) or (kb|g.3046.peg.683) | -
hexanoyl-[acyl-carrier protein]:malonyl-[acyl-carrier-protein] | H+ + Hexanoyl-ACP + Malonyl-acyl-carrierprotein- -> CO2 + 3-oxooctanoyl-acp + ACP | cytosol_0 | 2.3.1.179, 2.3.1.180, 2.3.1.41 | (kb|g.3046.peg.2632) and (kb|g.3046.peg.2090) | -
dodecanoyl-[acyl-carrier-protein]:malonyl-[acyl-carrier-protein] | H+ + Dodecanoyl-ACP + Malonyl-acyl-carrierprotein- -> CO2 + 3-oxotetradecanoyl-acp + ACP | cytosol_0 | 2.3.1.179, 2.3.1.180, 2.3.1.41 | (kb|g.3046.peg.2632) and (kb|g.3046.peg.2090) | -
Decanoyl-[acyl-carrier protein]:malonyl-[acyl-carrier-protein] | H+ + Decanoyl-ACP + Malonyl-acyl-carrierprotein- -> CO2 + 3-oxododecanoyl-acp + ACP | cytosol_0 | 2.3.1.179, 2.3.1.180, 2.3.1.41 | (kb|g.3046.peg.2632) and (kb|g.3046.peg.2090) | -
(3R)-3-Hydroxydodecanoyl-[acyl-carrier-protein]:NADP+ oxidoreductase | NADP + D-3-Hydroxydodecanoyl-[acp] <-> NADPH + H+ + 3-oxododecanoyl-acp | cytosol_0 | 1.1.1.100, 2.3.1.85, 2.3.1.86 | (kb|g.3046.peg.2176) or (kb|g.3046.peg.708) or (kb|g.3046.peg.683) | -
Tetradecanoyl-[acyl-carrier protein]:malonyl-[acyl-carrier-protein] | H+ + Myristoyl-ACP + Malonyl-acyl-carrierprotein- -> CO2 + 3-oxohexadecanoyl-acp + ACP | cytosol_0 | 2.3.1.179, 2.3.1.180, 2.3.1.41 | (kb|g.3046.peg.2632) and (kb|g.3046.peg.2090) | -
(3R)-3-Hydroxypalmitoyl-[acyl-carrier-protein]:NADP+ oxidoreductase | NADP + R-3-hydroxypalmitoyl-acyl-carrierprotein- <-> NADPH + H+ + 3-oxohexadecanoyl-acp | cytosol_0 | 1.1.1.100, 2.3.1.85, 2.3.1.86 | (kb|g.3046.peg.2176) or (kb|g.3046.peg.708) or (kb|g.3046.peg.683) | -
Octanoyl-[acyl-carrier protein]:malonyl-[acyl-carrier-protein] | H+ + Octanoyl-ACP + Malonyl-acyl-carrierprotein- -> CO2 + 3-oxodecanoyl-acp + ACP | cytosol_0 | 2.3.1.179, 2.3.1.180, 2.3.1.41 | (kb|g.3046.peg.2632) and (kb|g.3046.peg.2090) | -
(3R)-3-Hydroxydecanoyl-[acyl-carrier-protein]:NADP+ oxidoreductase | NADP + (R)-3-Hydroxydecanoyl-[acyl-carrier protein] <-> NADPH + H+ + 3-oxodecanoyl-acp | cytosol_0 | 1.1.1.100, 2.3.1.85, 2.3.1.86 | (kb|g.3046.peg.2176) or (kb|g.3046.peg.708) or (kb|g.3046.peg.683) | -
(3R)-3-Hydroxybutanoyl-[acyl-carrier-protein] hydro-lyase | (R)-3-Hydroxybutanoyl-[acyl-carrier protein] <-> H2O + But-2-enoyl-[acyl-carrier protein] | cytosol_0 | 4.2.1.58 | kb|g.3046.peg.2702 | -
(3R)-3-Hydroxybutanoyl-[acyl-carrier-protein] hydro-lyase | (R)-3-Hydroxydecanoyl-[acyl-carrier protein] <-> H2O + (2E)-Decenoyl-[acp] | cytosol_0 | 2.3.1.85, 2.3.1.86, 4.2.1.58 | kb|g.3046.peg.2702 | -
(3R)-3-Hydroxypalmitoyl-[acyl-carrier-protein] hydro-lyase | R-3-hydroxypalmitoyl-acyl-carrierprotein- <-> H2O + (2E)-Hexadecenoyl-[acp] | cytosol_0 | 2.3.1.85, 2.3.1.86, 4.2.1.61 | kb|g.3046.peg.2702 | -
(3R)-3-Hydroxybutanoyl-[acyl-carrier-protein] hydro-lyase | D-3-Hydroxydodecanoyl-[acp] <-> H2O + (2E)-Dodecenoyl-[acp] | cytosol_0 | 2.3.1.85, 2.3.1.86, 4.2.1.58 | kb|g.3046.peg.2702 | -

Subsystem: Fatty acid biosynthesis